KBase model GCF_000017245.1: genome-scale metabolic model of Actinobacillus succinogenes 130Z

The model has 1237 reactions, 1100 metabolites and 692 genes. Metabolites by compartment: cytosol 976, extracellular space 124.
The model file names no subsystems; reactions are grouped by the subsystem or pathway that their identifiers have in BiGG, VMH, KEGG or MetaCyc, so a group may be only a fragment of its pathway.

Subsystems (reactions, genes):
- Reactions with no subsystem: 227, 160
- Exchange and demand reactions: 126, 0
- Glycerophospholipid metabolism: 105, 22
- Transport: 75, 52
- Pyrimidine metabolism: 60, 35
- Purine metabolism: 52, 32
- Transport, Inner Membrane: 39, 71
- Fatty acid biosynthesis: 29, 9
- Glycolysis / Gluconeogenesis: 20, 26
- Porphyrin and chlorophyll metabolism: 20, 11
- Phenylalanine, tyrosine and tryptophan biosynthesis: 19, 18
- Oxidative Phosphorylation: 18, 27
- Lipopolysaccharide biosynthesis: 18, 13
- Pentose phosphate pathway: 17, 24
- Ubiquinone and other terpenoid-quinone biosynthesis: 16, 10
- Pentose and glucuronate interconversions: 16, 15
- Glycine, serine and threonine metabolism: 16, 18
- Folate biosynthesis: 15, 7
- Arginine and proline metabolism: 14, 10
- Cysteine and methionine metabolism: 13, 9
- Nicotinate and nicotinamide metabolism: 13, 7
- Terpenoid backbone biosynthesis: 12, 8
- Glyoxylate and dicarboxylate metabolism: 12, 16
- Pantothenate and CoA biosynthesis: 11, 6
- Histidine metabolism: 11, 10
- Vitamin B6 metabolism: 10, 9
- Lipopolysaccharide Biosynthesis / Recycling: 10, 0
- Riboflavin metabolism: 9, 7
- Alanine, aspartate and glutamate metabolism: 9, 9
- Citrate cycle (TCA cycle): 8, 7
- Valine, leucine and isoleucine biosynthesis: 8, 6
- Lysine biosynthesis: 8, 5
- Amino sugar and nucleotide sugar metabolism: 8, 7
- Pyruvate metabolism: 8, 10
- Glutathione metabolism: 7, 10
- Peptidoglycan biosynthesis: 7, 3
- Starch and sucrose metabolism: 7, 5
- Alternate Carbon Metabolism: 7, 6
- Inorganic Ion Transport and Metabolism: 7, 10
- Cofactor and Prosthetic Group Biosynthesis: 6, 4
- Thiamine metabolism: 6, 5
- Ascorbate and aldarate metabolism: 6, 4
- One carbon pool by folate: 6, 3
- Streptomycin biosynthesis: 5, 5
- Galactose metabolism: 5, 6
- Fructose and mannose metabolism: 4, 4
- Sulfur metabolism: 4, 4
- Glycerolipid metabolism: 4, 8
- Methane metabolism: 3, 4
- Transport, extracellular: 3, 2
- Nitrogen metabolism: 3, 3
- Valine, leucine and isoleucine degradation: 3, 1
- Propanoate metabolism: 3, 4
- L-idonate degradation: 3, 2
- D-Glutamine and D-glutamate metabolism: 3, 3
- D-Alanine metabolism: 3, 1
- beta-Alanine metabolism: 3, 1
- Cysteine Metabolism: 2, 3
- glycerol-3-phosphate to cytochrome bo oxidase electron transfer: 2, 2
- Taurine and hypotaurine metabolism: 2, 2
- Transport, Vacuolar: 2, 1
- Inositol phosphate metabolism: 2, 1
- Phenylalanine metabolism: 2, 3
- Transport, Outer Membrane Porin: 2, 2
- Carbon fixation in photosynthetic organisms: 2, 4
- superpathway of chorismate metabolism: 2, 1
- Lysine degradation: 2, 1
- Citric Acid Cycle: 2, 4
- Lipid A-core biosynthesis (E. coli K-12): 2, 2
- Butanoate metabolism: 2, 2
- adenosylcobalamin biosynthesis II (aerobic): 2, 1
- aerobic respiration I (cytochrome c): 2, 5
- long-chain fatty acid activation: 2, 1
- Valine, leucine, and isoleucine metabolism: 2, 1
- S-adenosyl-L-methionine cycle I: 1, 1
- superpathway of (Kdo)2-lipid A biosynthesis: 1, 1
- (aminomethyl)phosphonate degradation: 1, 1
- Tyrosine metabolism: 1, 1
- Purine and Pyrimidine Biosynthesis: 1, 1
- Cyanoamino acid metabolism: 1, 1
- glycerol degradation I: 1, 1
- Teichoic acid biosynthesis: 1, 1
- superpathway of phospholipid biosynthesis I (bacteria): 1, 4
- Peptidoglycan Metabolism: 1, 1
- Transport, periplasmatic: 1, 1
- Lipoic acid metabolism: 1, 2
- superoxide radicals degradation: 1, 2
- rubber biosynthesis: 1, 1
- glycerol degradation V: 1, 3
- heterolactic fermentation: 1, 1
- ATP biosynthesis: 1, 5
- Carbohydrates and related molecules: 1, 1
- superpathway of methylglyoxal degradation: 1, 1
- ophiobolin F biosynthesis: 1, 1
- Synthesis and degradation of ketone bodies: 1, 1
- enterobacterial common antigen biosynthesis: 1, 1
- Quinone Biosynthesis: 1, 1
- Selenocompound metabolism: 1, 1
- Benzoate degradation: 1, 3
- L-methionine salvage from L-homocysteine: 1, 1
- Methionine and cysteine metabolism: 1, 1
- Biotin metabolism: 1, 1
- Carbon fixation pathways in prokaryotes: 1, 4
- superpathway of cytosolic glycolysis (plants), pyruvate dehydrogenase and TCA cycle: 1, 2
- Channel-type facilitator: 1, 2
- Nucleotide Metabolism: 1, 1
- superpathway of histidine, purine, and pyrimidine biosynthesis: 1, 1
- sedoheptulose bisphosphate bypass: 1, 1
- superpathway of purine nucleotides de novo biosynthesis II: 1, 1
- pentose phosphate pathway (oxidative branch) I: 1, 1
- Fatty acid activation: 1, 1
- Threonine and Lysine Metabolism: 1, 0
- Fatty acid synthesis: 1, 0
- L-lysine biosynthesis I: 1, 0
- Lipids: 1, 0
- L-isoleucine degradation I: 1, 0
- L-leucine degradation I: 1, 0

Biomass reaction GramNegativeBiomass auto biomass: 35.5403 H2O + 40.1102 ATP + 0.00309647 NAD + 0.00309647 NADP + 0.00309647 CoA + 0.00309647 FAD + 0.00309647 Pyridoxal phosphate + 0.00309647 S-Adenosyl-L-methionine + 0.219088 L-Glutamate + 0.00309647 Heme + 0.00309647 Mn2+ + 0.50987 Glycine + 0.00309647 Zn2+ + 0.427934 L-Alanine + 0.135407 GTP + 0.285438 L-Lysine + 0.200831 L-Aspartate + 0.00309647 GSH + 0.00309647 Sulfate + 0.246697 L-Arginine + 0.0841036 CTP + 0.219088 L-Glutamine + 0.179456 L-Serine + 0.00309647 TPP + 0.00309647 Cu2+ + 0.127801 L-Methionine + 0.0908319 UTP + 0.00309647 Ca2+ + 0.0472019 L-Tryptophan + 0.154519 L-Phenylalanine + 0.120677 L-Tyrosine + 0.0761465 L-Cysteine + 0.00309647 Tetrahydrofolate + 0.00309647 Cl- + 0.375389 L-Leucine + 0.0176557 dATP + 0.00309647 Putrescine + 0.0792636 L-Histidine + 0.184355 L-Proline + 0.200831 L-Asparagine + 0.00309647 Co2+ + 0.352233 L-Valine + 0.211073 L-Threonine + 0.00309647 Calomide + 0.00309647 10-Formyltetrahydrofolate + 0.00309647 K+ + 0.00309647 Riboflavin + 0.0143873 dGTP + 0.00309647 Mg + 0.00309647 Spermidine + 0.241799 L-Isoleucine + 0.00309647 5-Methyltetrahydrofolate + 0.0143873 dCTP + 0.0176557 TTP + 0.00309647 Siroheme + 0.0250106 Bactoprenyl diphosphate + 0.00309647 Fe2+ + 0.00309647 fe3 + 0.00309647 ACP + 0.00309647 2-Demethylmenaquinone 8 + 0.0250106 core oligosaccharide lipid A + 0.00309647 Menaquinone 8 + 0.010648 phosphatidylethanolamine dioctadecanoyl + 0.010648 Phosphatidylglycerol dioctadecanoyl + 0.00309647 Ubiquinone-8 + 0.0250106 Peptidoglycan polymer (n subunits) + 0.010648 Diisoheptadecanoylphosphatidylethanolamine + 0.010648 Dianteisoheptadecanoylphosphatidylethanolamine + 0.010648 Diisoheptadecanoylphosphatidylglycerol + 0.010648 Dianteisoheptadecanoylphosphatidylglycerol + 0.010648 Stearoylcardiolipin (B. subtilis) + 0.010648 Isoheptadecanoylcardiolipin (B. subtilis) + 0.010648 Anteisoheptadecanoylcardiolipin (B. subtilis) + Protein biosynthesis + DNA replication + RNA transcription => 40 ADP + 39.9969 Phosphate + 0.484604 PPi + 40 H+ + 0.00309647 Dimethylbenzimidazole + 0.00309647 Cobinamide + Biomass + 0.00309647 apo-ACP + 0.0250106 Peptidoglycan polymer (n-1 subunits)